One subsystem of output_orthofinder_from_UTI89 (PaulineGHG/aucomana), a genome-scale metabolic model of an organism or community that the file does not name: 3 reactions and 3 genes.

reaction | equation | compartment | EC | gene rule | PMID
selenophosphate synthase | H2O + selenide + ATP → selenophosphate + phosphate + AMP | cytosol | - | ECIAI1_1825 | -
L-seryl-tRNA(Sec) selenium transferase | selenophosphate + an L-seryl-[tRNAsec] → phosphate + an L-selenocysteinyl-[tRNAsec] | cytosol | - | ECIAI1_3759 | -
seryl-tRNA synthetase | a tRNAsec + L-serine + ATP → an L-seryl-[tRNAsec] + diphosphate + AMP | cytosol | - | ECIAI1_0933 | -

Subsystem: L-selenocysteine biosynthesis I (bacteria)